Biosynthesis of secondary metabolites - Vibrio harveyi (part 1 of 3)
KEGG pathway vhr01110
Organism: Vibrio harveyi (Prokaryotes > Bacteria > other Gammaproteobacteria > Vibrio)
Genes are placed on KEGG's reference pathway by orthology. The organism may not use every step.
Class: Pathway map

Heme biosynthesis, plants and bacteria, glutamate => heme (module M00121, complete in this genome)
1. L-Glutamate <=> L-Glutamyl-tRNA(Glu). tRNA(Glu) + L-Glutamate + ATP <=> L-Glutamyl-tRNA(Glu) + Diphosphate + AMP (R05578, EC 6.1.1.17). Catalysed by glutamyl-tRNA synthetase: AL538_13365.
2. L-Glutamyl-tRNA(Glu) <=> (S)-4-Amino-5-oxopentanoate. L-Glutamyl-tRNA(Glu) + NADPH + H+ <=> (S)-4-Amino-5-oxopentanoate + tRNA(Glu) + NADP+ (R04109, EC 1.2.1.70). Catalysed by glutamyl-tRNA reductase: AL538_13265.
3. (S)-4-Amino-5-oxopentanoate <=> 5-Aminolevulinate. 5-Aminolevulinate <=> (S)-4-Amino-5-oxopentanoate (R02272, EC 5.4.3.8). Catalysed by glutamate-1-semialdehyde 2,1-aminomutase: hemL (AL538_06275).
4. 5-Aminolevulinate <=> Porphobilinogen. 2 5-Aminolevulinate <=> Porphobilinogen + 2 H2O (R00036, EC 4.2.1.24). Catalysed by porphobilinogen synthase: AL538_10125.
5. Porphobilinogen <=> Hydroxymethylbilane. 4 Porphobilinogen + H2O <=> Hydroxymethylbilane + 4 Ammonia (R00084, EC 2.5.1.61). Catalysed by hydroxymethylbilane synthase: AL538_09145.
6. Hydroxymethylbilane <=> Uroporphyrinogen III. Hydroxymethylbilane <=> Uroporphyrinogen III + H2O (R03165, EC 4.2.1.75). Catalysed by uroporphyrinogen-III synthase: AL538_09150.
7. Uroporphyrinogen III <=> Coproporphyrinogen III. Uroporphyrinogen III <=> Coproporphyrinogen III + 4 CO2 (R03197, EC 4.1.1.37). Catalysed by uroporphyrinogen decarboxylase: AL538_08625.
8. Coproporphyrinogen III <=> Protoporphyrinogen IX. Coproporphyrinogen III + Oxygen <=> Protoporphyrinogen IX + 2 CO2 + 2 H2O (R03220, EC 1.3.3.3). Catalysed by coproporphyrinogen III oxidase: AL538_09415. Alternatively: Coproporphyrinogen III + 2 S-Adenosyl-L-methionine <=> Protoporphyrinogen IX + 2 CO2 + 2 L-Methionine + 2 5'-Deoxyadenosine (R06895, EC 1.3.98.3). Catalysed by oxygen-independent coproporphyrinogen III oxidase: hemN (AL538_10165).
9. Protoporphyrinogen IX <=> Protoporphyrin. Protoporphyrinogen IX + 3 Quinone <=> Protoporphyrin + 3 Hydroquinone (R09489, EC 1.3.5.3). Catalysed by menaquinone-dependent protoporphyrinogen oxidase: AL538_09785.
10. Protoporphyrin <=> Heme. Protoporphyrin + Fe2+ <=> Heme + 2 H+ (R00310, EC 4.98.1.1). Catalysed by protoporphyrin/coproporphyrin ferrochelatase: AL538_13635.

Valine/isoleucine biosynthesis, pyruvate => valine / 2-oxobutanoate => isoleucine (module M00019, complete in this genome)
1. Pyruvate <=> (S)-2-Acetolactate. (S)-2-Acetolactate + CO2 <=> 2 Pyruvate (R00226, EC 2.2.1.6). Catalysed by acetolactate synthase I/II/III large subunit: AL538_09535, AL538_11270; acetolactate synthase I/III small subunit: AL538_11275; acetolactate synthase II small subunit: AL538_09540.
2. (S)-2-Acetolactate <=> 3-Hydroxy-3-methyl-2-oxobutanoic acid (R05071, EC 1.1.1.86). Catalysed by ketol-acid reductoisomerase: AL538_09830.
3. 3-Hydroxy-3-methyl-2-oxobutanoic acid <=> (R)-2,3-Dihydroxy-3-methylbutanoate. (R)-2,3-Dihydroxy-3-methylbutanoate + NADP+ <=> 3-Hydroxy-3-methyl-2-oxobutanoic acid + NADPH + H+ (R04440, EC 1.1.1.86). Catalysed by ketol-acid reductoisomerase: AL538_09830.
- Alternative to steps 2-3: (S)-2-Acetolactate => (R)-2,3-Dihydroxy-3-methylbutanoate. (R)-2,3-Dihydroxy-3-methylbutanoate + NADP+ <=> (S)-2-Acetolactate + NADPH + H+ (R04439, EC 1.1.1.86). Catalysed by ketol-acid reductoisomerase: AL538_09830.
4. (R)-2,3-Dihydroxy-3-methylbutanoate <=> 3-Methyl-2-oxobutanoic acid. (R)-2,3-Dihydroxy-3-methylbutanoate <=> 3-Methyl-2-oxobutanoic acid + H2O (R04441, EC 4.2.1.9). Catalysed by dihydroxy-acid dehydratase: AL538_09550.
5. 3-Methyl-2-oxobutanoic acid <=> L-Valine. L-Valine + 2-Oxoglutarate <=> 3-Methyl-2-oxobutanoic acid + L-Glutamate (R01214, EC 2.6.1.42). Catalysed by branched-chain amino acid aminotransferase: AL538_09545.
6. New starting compound: 2-Oxobutanoate <=> (S)-2-Aceto-2-hydroxybutanoate. Pyruvate + 2-Oxobutanoate <=> (S)-2-Aceto-2-hydroxybutanoate + CO2 (R08648, EC 2.2.1.6). Catalysed by acetolactate synthase I/II/III large subunit: AL538_09535, AL538_11270; acetolactate synthase I/III small subunit: AL538_11275; acetolactate synthase II small subunit: AL538_09540.
7. (S)-2-Aceto-2-hydroxybutanoate <=> (R)-3-Hydroxy-3-methyl-2-oxopentanoate (R05069, EC 1.1.1.86). Catalysed by ketol-acid reductoisomerase: AL538_09830.
8. (R)-3-Hydroxy-3-methyl-2-oxopentanoate <=> (R)-2,3-Dihydroxy-3-methylpentanoate. (R)-2,3-Dihydroxy-3-methylpentanoate + NADP+ <=> (R)-3-Hydroxy-3-methyl-2-oxopentanoate + NADPH + H+ (R05068, EC 1.1.1.86). Catalysed by ketol-acid reductoisomerase: AL538_09830.
9. (R)-2,3-Dihydroxy-3-methylpentanoate <=> (S)-3-Methyl-2-oxopentanoic acid. (R)-2,3-Dihydroxy-3-methylpentanoate <=> (S)-3-Methyl-2-oxopentanoic acid + H2O (R05070, EC 4.2.1.9). Catalysed by dihydroxy-acid dehydratase: AL538_09550.
10. (S)-3-Methyl-2-oxopentanoic acid <=> L-Isoleucine. L-Isoleucine + 2-Oxoglutarate <=> (S)-3-Methyl-2-oxopentanoic acid + L-Glutamate (R02199, EC 2.6.1.42). Catalysed by branched-chain amino acid aminotransferase: AL538_09545.

Histidine biosynthesis, PRPP => histidine (module M00026, complete in this genome)
1. 5-Phospho-alpha-D-ribose 1-diphosphate <=> 1-(5-Phospho-D-ribosyl)-ATP. 1-(5-Phospho-D-ribosyl)-ATP + Diphosphate <=> ATP + 5-Phospho-alpha-D-ribose 1-diphosphate (R01071, EC 2.4.2.17). Catalysed by ATP phosphoribosyltransferase: AL538_15800.
2. 1-(5-Phospho-D-ribosyl)-ATP <=> Phosphoribosyl-AMP. 1-(5-Phospho-D-ribosyl)-ATP + H2O <=> Phosphoribosyl-AMP + Diphosphate (R04035, EC 3.6.1.31). Catalysed by phosphoribosyl-AMP cyclohydrolase / phosphoribosyl-ATP pyrophosphohydrolase: AL538_15835.
3. Phosphoribosyl-AMP <=> 5-(5-Phospho-D-ribosylaminoformimino)-1-(5-phosphoribosyl)-imidazole-4-carboxamide. Phosphoribosyl-AMP + H2O <=> 5-(5-Phospho-D-ribosylaminoformimino)-1-(5-phosphoribosyl)-imidazole-4-carboxamide (R04037, EC 3.5.4.19). Catalysed by phosphoribosyl-AMP cyclohydrolase / phosphoribosyl-ATP pyrophosphohydrolase: AL538_15835.
4. 5-(5-Phospho-D-ribosylaminoformimino)-1-(5-phosphoribosyl)-imidazole-4-carboxamide <=> N-(5'-Phospho-D-1'-ribulosylformimino)-5-amino-1-(5''-phospho-D-ribosyl)-4-imidazolecarboxamide (R04640, EC 5.3.1.16). Catalysed by phosphoribosylformimino-5-aminoimidazole carboxamide ribotide isomerase: hisA (AL538_15825).
5. N-(5'-Phospho-D-1'-ribulosylformimino)-5-amino-1-(5''-phospho-D-ribosyl)-4-imidazolecarboxamide <=> D-erythro-1-(Imidazol-4-yl)glycerol 3-phosphate. N-(5'-Phospho-D-1'-ribulosylformimino)-5-amino-1-(5''-phospho-D-ribosyl)-4-imidazolecarboxamide + L-Glutamine <=> D-erythro-1-(Imidazol-4-yl)glycerol 3-phosphate + 1-(5'-Phosphoribosyl)-5-amino-4-imidazolecarboxamide + L-Glutamate (R04558, EC 4.3.2.10). Catalysed by imidazole glycerol-phosphate synthase subunit HisF: hisF (AL538_15830); imidazole glycerol-phosphate synthase subunit HisH: hisH (AL538_15820).
6. D-erythro-1-(Imidazol-4-yl)glycerol 3-phosphate <=> 3-(Imidazol-4-yl)-2-oxopropyl phosphate. D-erythro-1-(Imidazol-4-yl)glycerol 3-phosphate <=> 3-(Imidazol-4-yl)-2-oxopropyl phosphate + H2O (R03457, EC 4.2.1.19). Catalysed by imidazoleglycerol-phosphate dehydratase / histidinol-phosphatase: AL538_15815.
7. 3-(Imidazol-4-yl)-2-oxopropyl phosphate <=> L-Histidinol phosphate. L-Histidinol phosphate + 2-Oxoglutarate <=> 3-(Imidazol-4-yl)-2-oxopropyl phosphate + L-Glutamate (R03243, EC 2.6.1.9). Catalysed by histidinol-phosphate aminotransferase: AL538_15810.
8. L-Histidinol phosphate <=> L-Histidinol. L-Histidinol phosphate + H2O <=> L-Histidinol + Orthophosphate (R03013, EC 3.1.3.15). Catalysed by imidazoleglycerol-phosphate dehydratase / histidinol-phosphatase: AL538_15815.
9. L-Histidinol <=> L-Histidinal. L-Histidinol + NAD+ <=> L-Histidinal + NADH + H+ (R03012, EC 1.1.1.23). Catalysed by histidinol dehydrogenase: hisD (AL538_15805).
10. L-Histidinal <=> L-Histidine. L-Histidinal + H2O + NAD+ <=> L-Histidine + NADH + H+ (R01163, EC 1.1.1.23). Catalysed by histidinol dehydrogenase: hisD.

Riboflavin biosynthesis, plants and bacteria, GTP => riboflavin/FMN/FAD (module M00125, complete in this genome)
1. GTP <=> 2,5-Diamino-6-(5-phospho-D-ribosylamino)pyrimidin-4(3H)-one. GTP + 4 H2O <=> Formate + 2,5-Diamino-6-(5-phospho-D-ribosylamino)pyrimidin-4(3H)-one + 2 Orthophosphate (R00425, EC 3.5.4.25). Catalysed by GTP cyclohydrolase II: AL538_03170, ribA (AL538_28510); 3,4-dihydroxy 2-butanone 4-phosphate synthase / GTP cyclohydrolase II: ribB (AL538_12860).
2. 2,5-Diamino-6-(5-phospho-D-ribosylamino)pyrimidin-4(3H)-one <=> 5-Amino-6-(5'-phosphoribosylamino)uracil. 2,5-Diamino-6-(5-phospho-D-ribosylamino)pyrimidin-4(3H)-one + H2O <=> 5-Amino-6-(5'-phosphoribosylamino)uracil + Ammonia (R03459, EC 3.5.4.26). Catalysed by diaminohydroxyphosphoribosylaminopyrimidine deaminase / 5-amino-6-(5-phosphoribosylamino)uracil reductase: ribD (AL538_12850).
3. 5-Amino-6-(5'-phosphoribosylamino)uracil <=> 5-Amino-6-(5'-phospho-D-ribitylamino)uracil. 5-Amino-6-(5'-phospho-D-ribitylamino)uracil + NADP+ <=> 5-Amino-6-(5'-phosphoribosylamino)uracil + NADPH + H+ (R03458, EC 1.1.1.193). Catalysed by diaminohydroxyphosphoribosylaminopyrimidine deaminase / 5-amino-6-(5-phosphoribosylamino)uracil reductase: ribD.
4. 5-Amino-6-(5'-phospho-D-ribitylamino)uracil <=> 5-Amino-6-(1-D-ribitylamino)uracil. 5-Amino-6-(5'-phospho-D-ribitylamino)uracil + H2O <=> 5-Amino-6-(1-D-ribitylamino)uracil + Orthophosphate (R07280, EC 3.1.3.104). Catalysed by FMN hydrolase / 5-amino-6-(5-phospho-D-ribitylamino)uracil phosphatase: AL538_09105.
5. New starting compound: D-Ribulose 5-phosphate <=> L-3,4-Dihydroxybutan-2-one 4-phosphate. D-Ribulose 5-phosphate <=> L-3,4-Dihydroxybutan-2-one 4-phosphate + Formate (R07281, EC 4.1.99.12). Catalysed by 3,4-dihydroxy 2-butanone 4-phosphate synthase: AL538_22395; 3,4-dihydroxy 2-butanone 4-phosphate synthase / GTP cyclohydrolase II: ribB.
6. 5-Amino-6-(1-D-ribitylamino)uracil + L-3,4-Dihydroxybutan-2-one 4-phosphate <=> 6,7-Dimethyl-8-(D-ribityl)lumazine. 5-Amino-6-(1-D-ribitylamino)uracil + L-3,4-Dihydroxybutan-2-one 4-phosphate <=> 6,7-Dimethyl-8-(D-ribityl)lumazine + 2 H2O + Orthophosphate (R04457, EC 2.5.1.78). Catalysed by 6,7-dimethyl-8-ribityllumazine synthase: AL538_12865.
7. 6,7-Dimethyl-8-(D-ribityl)lumazine <=> Riboflavin. 2 6,7-Dimethyl-8-(D-ribityl)lumazine <=> Riboflavin + 5-Amino-6-(1-D-ribitylamino)uracil (R00066, EC 2.5.1.9). Catalysed by riboflavin synthase: AL538_00055, AL538_12855.
8. Riboflavin <=> FMN. ATP + Riboflavin <=> ADP + FMN (R00549, EC 2.7.1.26). Catalysed by riboflavin kinase / FMN adenylyltransferase: AL538_11990.
9. FMN <=> FAD. ATP + FMN <=> Diphosphate + FAD (R00161, EC 2.7.7.2). Catalysed by riboflavin kinase / FMN adenylyltransferase: AL538_11990.

Menaquinone biosynthesis, chorismate (+ polyprenyl-PP) => menaquinol (module M00116, complete in this genome)
1. Chorismate <=> Isochorismate (R01717, EC 5.4.4.2). Catalysed by isochorismate synthase: AL538_14150; menaquinone-specific isochorismate synthase: AL538_14305.
2. Isochorismate <=> 2-Succinyl-5-enolpyruvyl-6-hydroxy-3-cyclohexene-1-carboxylate. Isochorismate + 2-Oxoglutarate <=> 2-Succinyl-5-enolpyruvyl-6-hydroxy-3-cyclohexene-1-carboxylate + CO2 (R08165, EC 2.2.1.9). Catalysed by 2-succinyl-5-enolpyruvyl-6-hydroxy-3-cyclohexene-1-carboxylate synthase: AL538_14310.
3. 2-Succinyl-5-enolpyruvyl-6-hydroxy-3-cyclohexene-1-carboxylate <=> (1R,6R)-6-Hydroxy-2-succinylcyclohexa-2,4-diene-1-carboxylate. 2-Succinyl-5-enolpyruvyl-6-hydroxy-3-cyclohexene-1-carboxylate <=> (1R,6R)-6-Hydroxy-2-succinylcyclohexa-2,4-diene-1-carboxylate + Pyruvate (R08166, EC 4.2.99.20). Catalysed by 2-succinyl-6-hydroxy-2,4-cyclohexadiene-1-carboxylate synthase: AL538_14315.
4. (1R,6R)-6-Hydroxy-2-succinylcyclohexa-2,4-diene-1-carboxylate <=> 2-Succinylbenzoate. 2-Succinylbenzoate + H2O <=> (1R,6R)-6-Hydroxy-2-succinylcyclohexa-2,4-diene-1-carboxylate (R04031, EC 4.2.1.113). Catalysed by o-succinylbenzoate synthase: AL538_14325.
5. 2-Succinylbenzoate <=> 2-Succinylbenzoyl-CoA. ATP + 2-Succinylbenzoate + CoA <=> AMP + Diphosphate + 2-Succinylbenzoyl-CoA (R04030, EC 6.2.1.26). Catalysed by o-succinylbenzoate---CoA ligase: AL538_14330.
6. 2-Succinylbenzoyl-CoA <=> 1,4-Dihydroxy-2-naphthoyl-CoA. 2-Succinylbenzoyl-CoA <=> 1,4-Dihydroxy-2-naphthoyl-CoA + H2O (R07263, EC 4.1.3.36). Catalysed by naphthoate synthase: AL538_14320.
7. 1,4-Dihydroxy-2-naphthoyl-CoA <=> 1,4-Dihydroxy-2-naphthoate. 1,4-Dihydroxy-2-naphthoyl-CoA + H2O <=> 1,4-Dihydroxy-2-naphthoate + CoA (R07262, EC 3.1.2.28). Catalysed by 1,4-dihydroxy-2-naphthoyl-CoA hydrolase: AL538_24150.
8. 1,4-Dihydroxy-2-naphthoate + all-trans-Polyprenyl diphosphate <=> Demethylmenaquinol. all-trans-Polyprenyl diphosphate + 1,4-Dihydroxy-2-naphthoate <=> Demethylmenaquinol + Diphosphate + CO2 (R10757, EC 2.5.1.74). Catalysed by 1,4-dihydroxy-2-naphthoate polyprenyltransferase: AL538_10785.
9. Demethylmenaquinol <=> Menaquinol. Demethylmenaquinol + S-Adenosyl-L-methionine <=> Menaquinol + S-Adenosyl-L-homocysteine (R09736, EC 2.1.1.163). Catalysed by demethylmenaquinone methyltransferase / 2-methoxy-6-polyprenyl-1,4-benzoquinol methylase: AL538_10090.

Ubiquinone biosynthesis, prokaryotes, chorismate (+ polyprenyl-PP) => ubiquinol (module M00117, complete in this genome)
1. Chorismate <=> 4-Hydroxybenzoate. 4-Hydroxybenzoate + Pyruvate <=> Chorismate (R01302, EC 4.1.3.40). Catalysed by chorismate lyase: AL538_08960.
2. 4-Hydroxybenzoate + all-trans-Polyprenyl diphosphate <=> 4-Hydroxy-3-polyprenylbenzoate. all-trans-Polyprenyl diphosphate + 4-Hydroxybenzoate <=> 4-Hydroxy-3-polyprenylbenzoate + Diphosphate (R05000, EC 2.5.1.39). Catalysed by 4-hydroxybenzoate polyprenyltransferase: ubiA (AL538_08955).
3. 4-Hydroxy-3-polyprenylbenzoate <=> 2-Polyprenylphenol. 2-Polyprenylphenol + CO2 <=> 4-Hydroxy-3-polyprenylbenzoate (R04985, EC 4.1.1.98). Catalysed by 4-hydroxy-3-polyprenylbenzoate decarboxylase: AL538_09205; flavin prenyltransferase: AL538_11100.
4. 2-Polyprenylphenol <=> 2-Polyprenyl-6-hydroxyphenol. 2-Polyprenylphenol + NADPH + H+ + Oxygen <=> 2-Polyprenyl-6-hydroxyphenol + NADP+ + H2O (R08768, EC 1.14.13.240). Catalysed by 2-polyprenylphenol 6-hydroxylase: AL538_06860.
5. 2-Polyprenyl-6-hydroxyphenol <=> 2-Polyprenyl-6-methoxyphenol. 2-Polyprenyl-6-hydroxyphenol + S-Adenosyl-L-methionine <=> 2-Polyprenyl-6-methoxyphenol + S-Adenosyl-L-homocysteine (R08769, EC 2.1.1.222). Catalysed by 2-polyprenyl-6-hydroxyphenyl methylase / 3-demethylubiquinone-9 3-methyltransferase: AL538_03230.
6. 2-Polyprenyl-6-methoxyphenol <=> 2-Methoxy-6-all-trans-polyprenyl-1,4-benzoquinol. 2-Polyprenyl-6-methoxyphenol + Oxygen <=> 2-Methoxy-6-all-trans-polyprenyl-1,4-benzoquinol + H2O (R12658, EC 1.14.13.-). Catalysed by 2-octaprenyl-6-methoxyphenol hydroxylase: AL538_06865.
7. 2-Methoxy-6-all-trans-polyprenyl-1,4-benzoquinol <=> 5-Methoxy-2-methyl-3-(all-trans-polyprenyl)benzene-1,4-diol. S-Adenosyl-L-methionine + 2-Methoxy-6-all-trans-polyprenyl-1,4-benzoquinol <=> S-Adenosyl-L-homocysteine + 5-Methoxy-2-methyl-3-(all-trans-polyprenyl)benzene-1,4-diol (R09737, EC 2.1.1.201). Catalysed by demethylmenaquinone methyltransferase / 2-methoxy-6-polyprenyl-1,4-benzoquinol methylase: AL538_10090.
8. 5-Methoxy-2-methyl-3-(all-trans-polyprenyl)benzene-1,4-diol <=> 3-Demethylubiquinol. 5-Methoxy-2-methyl-3-(all-trans-polyprenyl)benzene-1,4-diol + Reduced acceptor + Oxygen <=> 3-Demethylubiquinol + Acceptor + H2O (R12067, EC 1.14.99.60). Catalysed by 3-demethoxyubiquinol 3-hydroxylase: ubiF (AL538_13130).
9. 3-Demethylubiquinol <=> Ubiquinol. S-Adenosyl-L-methionine + 3-Demethylubiquinol <=> S-Adenosyl-L-homocysteine + Ubiquinol (R12657, EC 2.1.1.64). Catalysed by 2-polyprenyl-6-hydroxyphenyl methylase / 3-demethylubiquinone-9 3-methyltransferase: AL538_03230.

C5 isoprenoid biosynthesis, non-mevalonate pathway (module M00096, complete in this genome)
1. D-Glyceraldehyde 3-phosphate + Pyruvate <=> 1-Deoxy-D-xylulose 5-phosphate. Pyruvate + D-Glyceraldehyde 3-phosphate <=> 1-Deoxy-D-xylulose 5-phosphate + CO2 (R05636, EC 2.2.1.7). Catalysed by 1-deoxy-D-xylulose-5-phosphate synthase: AL538_12885.
2. 1-Deoxy-D-xylulose 5-phosphate <=> 2-C-Methyl-D-erythritol 4-phosphate. 2-C-Methyl-D-erythritol 4-phosphate + NADP+ <=> 1-Deoxy-D-xylulose 5-phosphate + NADPH + H+ (R05688, EC 1.1.1.267). Catalysed by 1-deoxy-D-xylulose-5-phosphate reductoisomerase: AL538_05445.
3. 2-C-Methyl-D-erythritol 4-phosphate <=> 4-(Cytidine 5'-diphospho)-2-C-methyl-D-erythritol. 2-C-Methyl-D-erythritol 4-phosphate + CTP <=> 4-(Cytidine 5'-diphospho)-2-C-methyl-D-erythritol + Diphosphate (R05633, EC 2.7.7.60). Catalysed by 2-C-methyl-D-erythritol 4-phosphate cytidylyltransferase: AL538_06735.
4. 4-(Cytidine 5'-diphospho)-2-C-methyl-D-erythritol <=> 2-Phospho-4-(cytidine 5'-diphospho)-2-C-methyl-D-erythritol. 4-(Cytidine 5'-diphospho)-2-C-methyl-D-erythritol + ATP <=> 2-Phospho-4-(cytidine 5'-diphospho)-2-C-methyl-D-erythritol + ADP (R05634, EC 2.7.1.148). Catalysed by 4-diphosphocytidyl-2-C-methyl-D-erythritol kinase: AL538_13255.
5. 2-Phospho-4-(cytidine 5'-diphospho)-2-C-methyl-D-erythritol <=> 2-C-Methyl-D-erythritol 2,4-cyclodiphosphate. 2-Phospho-4-(cytidine 5'-diphospho)-2-C-methyl-D-erythritol <=> 2-C-Methyl-D-erythritol 2,4-cyclodiphosphate + CMP (R05637, EC 4.6.1.12). Catalysed by 2-C-methyl-D-erythritol 2,4-cyclodiphosphate synthase: AL538_06730.
6. 2-C-Methyl-D-erythritol 2,4-cyclodiphosphate <=> 1-Hydroxy-2-methyl-2-butenyl 4-diphosphate. 2-C-Methyl-D-erythritol 2,4-cyclodiphosphate + 2 Reduced ferredoxin <=> 1-Hydroxy-2-methyl-2-butenyl 4-diphosphate + H2O + 2 Oxidized ferredoxin (R08689, EC 1.17.7.1). Catalysed by (E)-4-hydroxy-3-methylbut-2-enyl-diphosphate synthase: AL538_12405. Alternatively: 1-Hydroxy-2-methyl-2-butenyl 4-diphosphate + H2O + Oxidized flavodoxin <=> 2-C-Methyl-D-erythritol 2,4-cyclodiphosphate + Reduced flavodoxin (R10859, EC 1.17.7.3). Catalysed by (E)-4-hydroxy-3-methylbut-2-enyl-diphosphate synthase: AL538_12405.
7. 1-Hydroxy-2-methyl-2-butenyl 4-diphosphate <=> Isopentenyl diphosphate. 1-Hydroxy-2-methyl-2-butenyl 4-diphosphate + 2 Reduced ferredoxin + 2 H+ <=> Isopentenyl diphosphate + 2 Oxidized ferredoxin + H2O (R05884, EC 1.17.7.4). Catalysed by 4-hydroxy-3-methylbut-2-en-1-yl diphosphate reductase: AL538_12010.
8. Isopentenyl diphosphate <=> Dimethylallyl diphosphate (R01123, EC 5.3.3.2). Catalysed by isopentenyl-diphosphate Delta-isomerase: AL538_21100.

Ubiquinone biosynthesis, O2-independent, prokaryotes, chorismate (+ polyprenyl-PP) => ubiquinol (module M00989, complete in this genome)
1. Chorismate <=> 4-Hydroxybenzoate. Reaction R01302 (AL538_08960), as in step 1 of module M00117.
2. 4-Hydroxybenzoate + all-trans-Polyprenyl diphosphate <=> 4-Hydroxy-3-polyprenylbenzoate. Reaction R05000 (ubiA), as in step 2 of module M00117.
3. 4-Hydroxy-3-polyprenylbenzoate <=> 2-Polyprenylphenol. Reaction R04985 (AL538_09205, AL538_11100), as in step 3 of module M00117.
4. 2-Polyprenylphenol <=> 2-Polyprenyl-6-hydroxyphenol. 2-Polyprenylphenol + Prephenate + Acceptor <=> 2-Polyprenyl-6-hydroxyphenol + Phenylpyruvate + CO2 + Reduced acceptor (R13439, EC 1.97.1.15). Catalysed by 2-(all-trans-polyprenyl)phenol 6-hydroxylase (prephenate) UbiU: AL538_06130; 2-(all-trans-polyprenyl)phenol 6-hydroxylase (prephenate) UbiV: AL538_06135.
5. 2-Polyprenyl-6-hydroxyphenol <=> 2-Polyprenyl-6-methoxyphenol. Reaction R08769 (AL538_03230), as in step 5 of module M00117.
6. 2-Polyprenyl-6-methoxyphenol <=> 2-Methoxy-6-all-trans-polyprenyl-1,4-benzoquinol. 2-Polyprenyl-6-methoxyphenol + Prephenate + Acceptor <=> 2-Methoxy-6-all-trans-polyprenyl-1,4-benzoquinol + Phenylpyruvate + CO2 + Reduced acceptor (R13440, EC 1.97.1.15). Catalysed by 2-(all-trans-polyprenyl)phenol 6-hydroxylase (prephenate) UbiU: AL538_06130; 2-(all-trans-polyprenyl)phenol 6-hydroxylase (prephenate) UbiV: AL538_06135.
7. 2-Methoxy-6-all-trans-polyprenyl-1,4-benzoquinol <=> 5-Methoxy-2-methyl-3-(all-trans-polyprenyl)benzene-1,4-diol. Reaction R09737 (AL538_10090), as in step 7 of module M00117.
8. 5-Methoxy-2-methyl-3-(all-trans-polyprenyl)benzene-1,4-diol <=> 3-Demethylubiquinol. 5-Methoxy-2-methyl-3-(all-trans-polyprenyl)benzene-1,4-diol + Prephenate + Acceptor <=> 3-Demethylubiquinol + Phenylpyruvate + CO2 + Reduced acceptor (R13441, EC 1.97.1.15). Catalysed by 2-(all-trans-polyprenyl)phenol 6-hydroxylase (prephenate) UbiU: AL538_06130; 2-(all-trans-polyprenyl)phenol 6-hydroxylase (prephenate) UbiV: AL538_06135.
9. 3-Demethylubiquinol <=> Ubiquinol. Reaction R12657 (AL538_03230), as in step 9 of module M00117.

Shikimate pathway, phosphoenolpyruvate + erythrose-4P => chorismate (module M00022, complete in this genome)
1. Phosphoenolpyruvate + D-Erythrose 4-phosphate <=> 2-Dehydro-3-deoxy-D-arabino-heptonate 7-phosphate. Phosphoenolpyruvate + D-Erythrose 4-phosphate + H2O <=> 2-Dehydro-3-deoxy-D-arabino-heptonate 7-phosphate + Orthophosphate (R01826, EC 2.5.1.54). Catalysed by 3-deoxy-7-phosphoheptulonate synthase: AL538_00935, AL538_12055, AL538_26160.
2. 2-Dehydro-3-deoxy-D-arabino-heptonate 7-phosphate <=> 3-Dehydroquinate. 2-Dehydro-3-deoxy-D-arabino-heptonate 7-phosphate <=> 3-Dehydroquinate + Orthophosphate (R03083, EC 4.2.3.4). Catalysed by 3-dehydroquinate synthase: AL538_07755.
3. 3-Dehydroquinate <=> 3-Dehydroshikimate. 3-Dehydroquinate <=> 3-Dehydroshikimate + H2O (R03084, EC 4.2.1.10). Catalysed by 3-dehydroquinate dehydratase II: aroQ (AL538_08470).
4. 3-Dehydroshikimate <=> Shikimate. Shikimate + NADP+ <=> 3-Dehydroshikimate + NADPH + H+ (R02413, EC 1.1.1.25). Catalysed by shikimate dehydrogenase: AL538_09410.
5. Shikimate <=> Shikimate 3-phosphate. ATP + Shikimate <=> ADP + Shikimate 3-phosphate (R02412, EC 2.7.1.71). Catalysed by shikimate kinase: AL538_07760.
6. Shikimate 3-phosphate <=> 5-O-(1-Carboxyvinyl)-3-phosphoshikimate. Phosphoenolpyruvate + Shikimate 3-phosphate <=> Orthophosphate + 5-O-(1-Carboxyvinyl)-3-phosphoshikimate (R03460, EC 2.5.1.19). Catalysed by 3-phosphoshikimate 1-carboxyvinyltransferase: aroA (AL538_14780).
7. 5-O-(1-Carboxyvinyl)-3-phosphoshikimate <=> Chorismate. 5-O-(1-Carboxyvinyl)-3-phosphoshikimate <=> Chorismate + Orthophosphate (R01714, EC 4.2.3.5). Catalysed by chorismate synthase: AL538_04880.

Tryptophan biosynthesis, chorismate => tryptophan (module M00023, complete in this genome)
1. Chorismate <=> Anthranilate. Chorismate + Ammonia <=> Anthranilate + Pyruvate + H2O (R00985, EC 4.1.3.27). Catalysed by anthranilate synthase component I: AL538_03370; anthranilate synthase component II: AL538_03375. Alternatively: Chorismate + L-Glutamine <=> Anthranilate + Pyruvate + L-Glutamate (R00986, EC 4.1.3.27). Catalysed by anthranilate synthase component I: AL538_03370; anthranilate synthase component II: AL538_03375.
2. Anthranilate <=> N-(5-Phospho-D-ribosyl)anthranilate. N-(5-Phospho-D-ribosyl)anthranilate + Diphosphate <=> Anthranilate + 5-Phospho-alpha-D-ribose 1-diphosphate (R01073, EC 2.4.2.18). Catalysed by anthranilate phosphoribosyltransferase: trpD (AL538_03380).
3. N-(5-Phospho-D-ribosyl)anthranilate <=> 1-(2-Carboxyphenylamino)-1-deoxy-D-ribulose 5-phosphate (R03509, EC 5.3.1.24). Catalysed by indole-3-glycerol phosphate synthase / phosphoribosylanthranilate isomerase: AL538_03385.
4. 1-(2-Carboxyphenylamino)-1-deoxy-D-ribulose 5-phosphate <=> Indoleglycerol phosphate. 1-(2-Carboxyphenylamino)-1-deoxy-D-ribulose 5-phosphate <=> Indoleglycerol phosphate + CO2 + H2O (R03508, EC 4.1.1.48). Catalysed by indole-3-glycerol phosphate synthase / phosphoribosylanthranilate isomerase: AL538_03385.
5. Indoleglycerol phosphate <=> L-Tryptophan. L-Serine + Indoleglycerol phosphate <=> L-Tryptophan + D-Glyceraldehyde 3-phosphate + H2O (R02722, EC 4.2.1.20). Catalysed by tryptophan synthase alpha chain: AL538_03395; tryptophan synthase beta chain: trpB (AL538_03390).

Glyoxylate cycle (module M00012, complete in this genome)
1. Acetyl-CoA + Oxaloacetate <=> Citrate. Citrate + CoA <=> Acetyl-CoA + H2O + Oxaloacetate (R00351, EC 2.3.3.1, 2.3.3.5). Catalysed by citrate synthase: gltA (AL538_13735); 2-methylcitrate synthase: AL538_17025.
2. Citrate <=> cis-Aconitate. Citrate <=> cis-Aconitate + H2O (R01325, EC 4.2.1.3). Catalysed by aconitate hydratase 2 / 2-methylisocitrate dehydratase: acnB (AL538_06380).
3. cis-Aconitate <=> Isocitrate. Isocitrate <=> cis-Aconitate + H2O (R01900, EC 4.2.1.3). Catalysed by aconitate hydratase 2 / 2-methylisocitrate dehydratase: acnB.
4. Isocitrate <=> Glyoxylate. Isocitrate <=> Succinate + Glyoxylate (R00479, EC 4.1.3.1). Catalysed by isocitrate/methylisocitrate lyase: AL538_12280.
5. Acetyl-CoA + Glyoxylate <=> (S)-Malate. (S)-Malate + CoA <=> Acetyl-CoA + H2O + Glyoxylate (R00472, EC 2.3.3.9). Catalysed by malate synthase: AL538_12275, AL538_20735.
6. (S)-Malate <=> Oxaloacetate. (S)-Malate + NAD+ <=> Oxaloacetate + NADH + H+ (R00342, EC 1.1.1.37). Catalysed by malate dehydrogenase: AL538_11140.

Threonine biosynthesis, aspartate => homoserine => threonine (module M00018, complete in this genome)
1. L-Aspartate <=> 4-Phospho-L-aspartate. ATP + L-Aspartate <=> ADP + 4-Phospho-L-aspartate (R00480, EC 2.7.2.4). Catalysed by aspartate kinase: AL538_01385, AL538_06675, AL538_07590; bifunctional aspartokinase / homoserine dehydrogenase 1: AL538_11810; bifunctional aspartokinase / homoserine dehydrogenase 2: metL (AL538_07855).
2. 4-Phospho-L-aspartate <=> L-Aspartate 4-semialdehyde. L-Aspartate 4-semialdehyde + Orthophosphate + NADP+ <=> 4-Phospho-L-aspartate + NADPH + H+ (R02291, EC 1.2.1.11). Catalysed by aspartate-semialdehyde dehydrogenase: asd (AL538_04565), AL538_04840.
3. L-Aspartate 4-semialdehyde <=> L-Homoserine. L-Homoserine + NAD+ <=> L-Aspartate 4-semialdehyde + NADH + H+ (R01773, EC 1.1.1.3). Catalysed by bifunctional aspartokinase / homoserine dehydrogenase 1: AL538_11810; bifunctional aspartokinase / homoserine dehydrogenase 2: metL. Alternatively: L-Homoserine + NADP+ <=> L-Aspartate 4-semialdehyde + NADPH + H+ (R01775, EC 1.1.1.3). Catalysed by bifunctional aspartokinase / homoserine dehydrogenase 1: AL538_11810; bifunctional aspartokinase / homoserine dehydrogenase 2: metL.
4. L-Homoserine <=> O-Phospho-L-homoserine. ATP + L-Homoserine <=> ADP + O-Phospho-L-homoserine (R01771, EC 2.7.1.39). Catalysed by homoserine kinase: AL538_11815.
5. O-Phospho-L-homoserine <=> L-Threonine. O-Phospho-L-homoserine + H2O <=> L-Threonine + Orthophosphate (R01466, EC 4.2.3.1). Catalysed by threonine synthase: AL538_11820.

Leucine biosynthesis, 2-oxoisovalerate => 2-oxoisocaproate (module M00432, complete in this genome)
1. 3-Methyl-2-oxobutanoic acid + Acetyl-CoA <=> alpha-Isopropylmalate. alpha-Isopropylmalate + CoA <=> Acetyl-CoA + 3-Methyl-2-oxobutanoic acid + H2O (R01213, EC 2.3.3.13). Catalysed by 2-isopropylmalate synthase: AL538_11240.
2. alpha-Isopropylmalate <=> (2R,3S)-3-Isopropylmalate. alpha-Isopropylmalate <=> 2-Isopropylmaleate + H2O (R03968, EC 4.2.1.33). Catalysed by 3-isopropylmalate/(R)-2-methylmalate dehydratase large subunit: leuC (AL538_11230); 3-isopropylmalate/(R)-2-methylmalate dehydratase small subunit: leuD (AL538_11225). Then: (2R,3S)-3-Isopropylmalate <=> 2-Isopropylmaleate + H2O (R04001, EC 4.2.1.33). Catalysed by 3-isopropylmalate/(R)-2-methylmalate dehydratase large subunit: leuC; 3-isopropylmalate/(R)-2-methylmalate dehydratase small subunit: leuD.
3. (2R,3S)-3-Isopropylmalate => 4-Methyl-2-oxopentanoate. (2R,3S)-3-Isopropylmalate + NAD+ <=> (2S)-2-Isopropyl-3-oxosuccinate + NADH + H+ (R04426, EC 1.1.1.85). Catalysed by 3-isopropylmalate dehydrogenase: leuB (AL538_11235). Then: 4-Methyl-2-oxopentanoate + CO2 <=> (2S)-2-Isopropyl-3-oxosuccinate (R01652). Non-enzymatic.

Phenylalanine biosynthesis, chorismate => phenylpyruvate => phenylalanine (module M00024, complete in this genome)
1. Chorismate <=> Prephenate (R01715, EC 5.4.99.5). Catalysed by chorismate mutase / prephenate dehydratase: pheA (AL538_12095); chorismate mutase / prephenate dehydrogenase: tyrA (AL538_12060).
